Transport, solvent extrusion in an organism or community that the file does not name
Subsystem of 352_or_mb1_mdr_rdr_dp_mb2_lib_bz_fix (JorgeAEP/JorgeEspejel_MasterThesis), a genome-scale metabolic model of an organism or community that the file does not name. It holds 17 reactions and 12 genes.
The model file names no subsystems; reactions are grouped by the subsystem or pathway that their identifiers have in BiGG, VMH, KEGG or MetaCyc, so a group may be only a fragment of its pathway.

1. Ampicilin  transport out via proton antiport TtgABC system  cytoplasmexternal (APCt5)
   Ampicillin [cytosol] + H+ [periplasm] -> Ampicillin [extracellular space] + H+ [cytosol]
   Genes: (HDIOOA_02000 and HDIOOA_02001 and HDIOOA_02002) or (HDIOOA_04817 and HDIOOA_04818 and HDIOOA_04819)

2. Ampicilin  transport out via proton antiport TtgABC system  periplasmexternal (APCt6)
   Ampicillin [periplasm] + H+ [periplasm] -> Ampicillin [extracellular space] + H+ [cytosol]
   Genes: (HDIOOA_02000 and HDIOOA_02001 and HDIOOA_02002) or (HDIOOA_04817 and HDIOOA_04818 and HDIOOA_04819)

3. Chloramphenicol extrusion (CMt2ex)
   Chloramphenicol [cytosol] + H+ [periplasm] -> Chloramphenicol [extracellular space] + H+ [cytosol]
   Genes: (HDIOOA_02000 and HDIOOA_02001 and HDIOOA_02002) or (HDIOOA_04817 and HDIOOA_04818 and HDIOOA_04819)

4. Formaldehyde extrusion pump (FALDep)
   Formaldehyde [cytosol] + H+ [periplasm] -> Formaldehyde [extracellular space] + H+ [cytosol]
   Genes: HDIOOA_00586 and HDIOOA_01322 and HDIOOA_01323

5. Formaldehyde extrusion  pp (FALDtpp2)
   Formaldehyde [cytosol] + H+ [periplasm] -> Formaldehyde [periplasm] + H+ [cytosol]
   Genes: HDIOOA_02033

6. Indole 3 acetic acid export  periplasm (IND3ACtpp)
   H+ [periplasm] + Indole 3 acetate [cytosol] -> H+ [cytosol] + Indole 3 acetate [periplasm]
   Genes: HDIOOA_01129

7. Indole transport out via proton antiport  cytosolexternal (INDOLEt5)
   H+ [periplasm] + Indole [cytosol] -> H+ [cytosol] + Indole [extracellular space]
   Genes: (HDIOOA_02000 and HDIOOA_02001 and HDIOOA_02002) or (HDIOOA_04817 and HDIOOA_04818 and HDIOOA_04819)

8. Indole transport out via proton antiport  periplasmexternal (INDOLEt6)
   H+ [periplasm] + Indole [periplasm] -> H+ [cytosol] + Indole [extracellular space]
   Genes: (HDIOOA_02000 and HDIOOA_02001 and HDIOOA_02002) or (HDIOOA_04817 and HDIOOA_04818 and HDIOOA_04819)

9. M xylene  transport out via proton antiport  cytosolexternal (MXYLt5)
   H+ [periplasm] + M-Xylene [cytosol] -> H+ [cytosol] + M-Xylene [extracellular space]
   Genes: (HDIOOA_02000 and HDIOOA_02001 and HDIOOA_02002) or (HDIOOA_04817 and HDIOOA_04818 and HDIOOA_04819)

10. M xylene transport out via proton antiport  periplasmexternal (MXYLt6)
   H+ [periplasm] + M-Xylene [periplasm] -> H+ [cytosol] + M-Xylene [extracellular space]
   Genes: (HDIOOA_02000 and HDIOOA_02001 and HDIOOA_02002) or (HDIOOA_04817 and HDIOOA_04818 and HDIOOA_04819)

11. P xylene  transport out via proton antiport  cytosolexternal (PXYLt5)
   H+ [periplasm] + P-methyltoluene [cytosol] -> H+ [cytosol] + P-methyltoluene [extracellular space]
   Genes: (HDIOOA_02000 and HDIOOA_02001 and HDIOOA_02002) or (HDIOOA_04817 and HDIOOA_04818 and HDIOOA_04819)

12. P xylene transport out via proton antiport  periplasmexternal (PXYLt6)
   H+ [periplasm] + P-methyltoluene [periplasm] -> H+ [cytosol] + P-methyltoluene [extracellular space]
   Genes: (HDIOOA_02000 and HDIOOA_02001 and HDIOOA_02002) or (HDIOOA_04817 and HDIOOA_04818 and HDIOOA_04819)

13. Toluene  transport out via proton antiport  cytosolexternal (TOLt5)
   H+ [periplasm] + Toluene [cytosol] -> H+ [cytosol] + Toluene [extracellular space]
   Genes: (HDIOOA_02000 and HDIOOA_02001 and HDIOOA_02002) or (HDIOOA_04817 and HDIOOA_04818 and HDIOOA_04819)

14. Toluene  transport out via proton antiport  cytosolperiplasm (TOLt7)
   H+ [periplasm] + Toluene [cytosol] -> H+ [cytosol] + Toluene [periplasm]
   Genes: HDIOOA_01315

15. Toluene transport out via proton antiport  periplasmexternal (TOLt6)
   H+ [periplasm] + Toluene [periplasm] -> H+ [cytosol] + Toluene [extracellular space]
   Genes: (HDIOOA_02000 and HDIOOA_02001 and HDIOOA_02002) or (HDIOOA_04817 and HDIOOA_04818 and HDIOOA_04819)

16. Tetracycline transport via TtgABC  system (TTRCYCt5)
   H+ [periplasm] + Tetracycline [cytosol] -> H+ [cytosol] + Tetracycline [extracellular space]
   Genes: (HDIOOA_02000 and HDIOOA_02001 and HDIOOA_02002) or (HDIOOA_04817 and HDIOOA_04818 and HDIOOA_04819)

17. Tetracycline Efflux  MSF (TTRCYCt7pp)
   H+ [periplasm] + Tetracycline [cytosol] -> H+ [cytosol] + Tetracycline [periplasm]
   Genes: HDIOOA_01315